Glycerolipid metabolism in Mycobacterium smegmatis str MC2 155
Subsystem of EMBL GEMs Mycobacterium smegmatis str MC2 155, a genome-scale metabolic model of Mycobacterium smegmatis str MC2 155. It holds 3 reactions and 6 genes.
The model file names no subsystems; reactions are grouped by the subsystem or pathway that their identifiers have in BiGG, VMH, KEGG or MetaCyc, so a group may be only a fragment of its pathway.

- D-Glyceraldehyde + H+ + NADPH -> Glycerol + NADP+ in the cytosol. Alcohol dehydrogenase  glycerol  NADP (EC 1.1.1.72), encoded by YP_885694.1 or YP_889437.1.
- ATP + Dihydroxyacetone -> ADP + Dihydroxyacetone phosphate + H+ in the cytosol. Dihydroxyacetone kinase (EC 2.7.1.29), encoded by YP_887407.1 or YP_890996.1.
- D-Glyceraldehyde + H2O + NAD+ -> (R)-Glycerate + 2 H+ + NADH in the cytosol. D-Glyceraldehyde dehydrogenase (EC 1.2.1.3), encoded by YP_885925.1 or YP_890515.1.